Arginine and proline metabolism in Pseudomonas putida KT2440
Subsystem of m9-EX_glc_e7.44-imipenem_7minContext_Model (extrevaro/e-merlin), a genome-scale metabolic model of Pseudomonas putida KT2440. It holds 37 reactions and 47 genes.
The model file names no subsystems; reactions are grouped by the subsystem or pathway that their identifiers have in BiGG, VMH, KEGG or MetaCyc, so a group may be only a fragment of its pathway.

reaction | equation | compartment | EC | gene rule | PMID
Acetylornithine deacetylase | N2-Acetyl-L-ornithine + H2O → Acetate + Ornithine | cytosol | 3.5.1.14, 3.5.1.16 | PP_1346 or PP_5186 | -
Ornithine carbamoyltransferase | Carbamoyl phosphate + Ornithine → L-Citrulline + H+ + Phosphate | cytosol | 2.1.3.3 | PP_1000 and PP_1079 | -
Argininosuccinate synthase | ATP C10H12N5O13P3 + L-Citrulline + L-Aspartate → AMP C10H12N5O7P + N(omega)-(L-Arginino)succinate + H+ + Diphosphate | cytosol | 6.3.4.5 | PP_1088 | -
Argininosuccinate lyase | N(omega)-(L-Arginino)succinate ⇌ L-Arginine + Fumarate | cytosol | 4.3.2.1 | PP_0184 | -
Arginine decarboxylase | L-Arginine + H+ → Agmatine + CO2 | cytosol | 4.1.1.19 | PP_0567 | -
Agmatinase | Agmatine + H2O → Putrescine + Urea CH4N2O | cytosol | 3.5.3.11 | PP_2196 | -
Putrescine Transaminase | 2-Oxoglutarate + Putrescine → 4-Aminobutanal + L-Glutamate | cytosol | 2.6.1.29, 2.6.1.82 | PP_2180 or PP_5182 | -
Aminobutyraldehyde dehydrogenase | 4-Aminobutanal + H2O + NAD+ → 4-Aminobutanoate + 2 H+ + NADH | cytosol | 1.2.1.-, 1.2.1.19, 1.2.1.3 | PP_1481 or PP_2801 or PP_5278 | -
4-aminobutyrate transaminase | 4-Aminobutanoate + 2-Oxoglutarate → L-Glutamate + Succinic semialdehyde | cytosol | 2.6.1.19 | PP_0214 or PP_4108 | -
Acetylornithine transaminase | N2-Acetyl-L-ornithine + 2-Oxoglutarate ⇌ N-Acetyl-L-glutamate 5-semialdehyde + L-Glutamate | cytosol | 2.6.1.11 | PP_4481 | -
N-acetyl-g-glutamyl-phosphate reductase | N-Acetyl-L-glutamate 5-semialdehyde + NADP+ + Phosphate ⇌ N-Acetyl-L-glutamyl 5-phosphate + H+ + NADPH | cytosol | 1.2.1.38 | PP_0432 or PP_3633 | -
Glutamate 5-kinase | ATP C10H12N5O13P3 + L-Glutamate → ADP C10H12N5O10P2 + L-Glutamate 5-phosphate | cytosol | 2.7.2.11 | PP_0691 | -
2-keto-4-methylthiobutyrate transamination | 2-keto-4-methylthiobutyrate + L-Glutamate → 2-Oxoglutarate + L-Methionine | cytosol | 2.6.1.5, 2.6.1.57 | PP_1972 or PP_3590 | -
Succinylornithine transaminase | 2-Oxoglutarate + N2-Succinyl-L-ornithine → L-Glutamate + N2-Succinyl-L-glutamate 5-semialdehyde | cytosol | 2.6.1.81 | PP_4481 | -
N-acetylglutamate synthase | Acetyl-CoA + L-Glutamate → N-Acetyl-L-glutamate + CoA + H+ | cytosol | 2.3.1.1 | PP_5185 | -
Acetylglutamate kinase | N-Acetyl-L-glutamate + ATP C10H12N5O13P3 → N-Acetyl-L-glutamyl 5-phosphate + ADP C10H12N5O10P2 | cytosol | 2.7.2.8 | PP_5289 | -
Succinylglutamic semialdehyde dehydrogenase | H2O + NAD+ + N2-Succinyl-L-glutamate 5-semialdehyde → 2 H+ + NADH + N2-Succinyl-L-glutamate | cytosol | 1.2.1.71 | PP_4478 | -
Succinylglutamate desuccinylase | H2O + N2-Succinyl-L-glutamate → L-Glutamate + Succinate | cytosol | 3.5.1.96 | PP_4475 | -
Succinate-semialdehyde dehydrogenase (NAD) | H2O + NAD+ + Succinic semialdehyde → 2 H+ + NADH + Succinate | cytosol | 1.2.1.16, 1.2.1.24 | PP_3151 | -
Succinate-semialdehyde dehydrogenase (NADP) | H2O + NADP+ + Succinic semialdehyde → 2 H+ + NADPH + Succinate | cytosol | 1.2.1.16, 1.2.1.79 | PP_0213 or PP_2488 or PP_3151 or PP_4422 | -
L Arginine pyruvate transaminase | L-Arginine + Pyruvate ⇌ L-Alanine + 2-Oxoarginine | cytosol | 2.6.1.84 | PP_3721 | -
Oxoarginine decarboxylase | H+ + 2-Oxoarginine → CO2 + 4-Guanidinobutanal | cytosol | 4.1.1.75 | PP_1394 or PP_3723 | -
4 Guanidinobutanoate | 4-Guanidinobutanal + H2O + NAD+ → 4 Guanidinobutanoate C5H11N3O2 + 2 H+ + NADH | cytosol | 1.2.1.54 | PP_5278 | -
4-Guanidinobutanoate amidinohydrolase | 4 Guanidinobutanoate C5H11N3O2 + H2O → 4-Aminobutanoate + Urea CH4N2O | cytosol | 3.5.3.7 | PP_4523 | -
Arginine deiminase | L-Arginine + H+ + H2O → L-Citrulline + Ammonium | cytosol | 3.5.3.6 | PP_1001 | -
Ornithine carbamoyltransferase  catabolic | L-Citrulline + H+ + Phosphate → Carbamoyl phosphate + Ornithine | cytosol | - | PP_1000 | -
Ornithine Decarboxylase | H+ + Ornithine → CO2 + Putrescine | cytosol | 4.1.1.17 | PP_0864 | -
Arginine succinyltransferase | L-Arginine + Succinyl-CoA → CoA + H+ + N2-Succinyl-L-arginine | cytosol | 2.3.1.109 | PP_4479 and PP_4480 | -
Succinylarginine dihydrolase | 2 H+ + 2 H2O + N2-Succinyl-L-arginine → CO2 + 2 Ammonium + N2-Succinyl-L-ornithine | cytosol | 3.5.3.23 | PP_4477 | -
Aminopeptidase (pro-gly) | H2O + L-Prolinylglycine → Glycine + L-Proline | cytosol | - | PP_0980 or PP_2017 | -
Proline dehydrogenase | FAD + L-Proline → 1-Pyrroline-5-carboxylate + FADH2 + H+ | cytosol | 1.5.-.-, 1.5.99.8 | PP_4947 | -
1-pyrroline-5-carboxylate dehydrogenase | 1-Pyrroline-5-carboxylate + 2 H2O + NAD+ → L-Glutamate + H+ + NADH | cytosol | 1.2.1.88, 1.5.1.12 | PP_4947 | -
Pyrroline-5-carboxylate reductase | 1-Pyrroline-5-carboxylate + 2 H+ + NADPH → NADP+ + L-Proline | cytosol | 1.5.1.2 | PP_3778 or PP_5095 | -
Arginine decarboxylase | L-Arginine + H+ → Agmatine + CO2 | periplasm | 4.1.1.19 | PP_0567 | -
Carbamoyl-phosphate synthase (glutamine-hydrolysing) | 2 ATP C10H12N5O13P3 + L-Glutamine + Bicarbonate + H2O → 2 ADP C10H12N5O10P2 + Carbamoyl phosphate + L-Glutamate + 2 H+ + Phosphate | cytosol | 6.3.5.5 | PP_4723 and PP_4724 | -
L-glutamate 5-semialdehyde dehydratase (spontaneous) | L-Glutamate 5-semialdehyde → 1-Pyrroline-5-carboxylate + H+ + H2O | cytosol | - | PP_s0001 | -
5-methylthioribose-1-phosphate isomerase | 5-Methylthio-5-deoxy-D-ribose 1-phosphate ⇌ 5-Methylthio-5-deoxy-D-ribulose 1-phosphate | cytosol | 5.3.1.23 | PP_1766 | -